The Consensus Genome-Scale Metabolic Model of Yeast (hongzhonglu/digital_cell_course): Terpenoid backbone biosynthesis
Organism: Saccharomyces cerevisiae S288C
9 reactions and 8 genes.

- acetoacetyl-CoA + acetyl-CoA + H2O -> 3-hydroxy-3-methylglutaryl-CoA + CoA + H+ in the cytoplasm. hydroxymethylglutaryl CoA synthase (EC 2.3.3.10), encoded by ERG13 [YML126C]. alternative MetaNetX ID MNXR100660 (PR #220)
- 3-hydroxy-3-methylglutaryl-CoA + 2 H+ + 2 NADPH -> (R)-mevalonate + CoA + 2 NADP(+) in the cytoplasm. hydroxymethylglutaryl CoA reductase (EC 1.1.1.34), encoded by HMG2 [YLR450W] or HMG1 [YML075C]. alternative MetaNetX ID MNXR100659 (PR #220)
- (R)-mevalonate + ATP -> (R)-5-phosphomevalonic acid + ADP + H+ in the cytoplasm. mevalonate kinase (atp) (EC 2.7.1.36), encoded by ERG12 [YMR208W].
- (R)-5-phosphomevalonic acid + ATP -> (R)-5-diphosphomevalonic acid + ADP in the cytoplasm. phosphomevalonate kinase (EC 2.7.4.2), encoded by ERG8 [YMR220W].
- (R)-5-diphosphomevalonic acid + ATP -> ADP + CO2 + isopentenyl diphosphate + phosphate in the cytoplasm. mevalonate pyrophoshate decarboxylase (EC 4.1.1.33), encoded by MVD1 [YNR043W].
- isopentenyl diphosphate + prenyl diphosphate(3-) -> diphosphate + geranyl diphosphate in the cytoplasm. dimethylallyltranstransferase (EC 2.5.1.1, 2.5.1.10), encoded by ERG20 [YJL167W].
- geranyl diphosphate + isopentenyl diphosphate -> farnesyl diphosphate + diphosphate in the cytoplasm. geranyltranstransferase (EC 2.5.1.1, 2.5.1.10), encoded by ERG20 [YJL167W].
- isopentenyl diphosphate <-> prenyl diphosphate(3-) in the cytoplasm. isopentenyl-diphosphate D-isomerase (EC 5.3.3.2), encoded by IDI1 [YPL117C].
- acetoacetyl-CoA + acetyl-CoA + H2O -> 3-hydroxy-3-methylglutaryl-CoA + CoA + H+ in the mitochondrion. hydroxymethylglutaryl CoA synthase (EC 2.3.3.10), encoded by ERG13 [YML126C].